Transport, solvent extrusion in an organism or community that the file does not name
Subsystem of AA7 (Toepfer-Lab/C7-maize-syncom), a genome-scale metabolic model of an organism or community that the file does not name. It holds 17 reactions and 14 genes.
The model file names no subsystems; reactions are grouped by the subsystem or pathway that their identifiers have in BiGG, VMH, KEGG or MetaCyc, so a group may be only a fragment of its pathway.

1. Ampicilin  transport out via proton antiport TtgABC system  cytoplasmexternal
   Ampicillin [cytosol] + H+ [periplasm] -> Ampicillin [extracellular space] + H+ [cytosol]
   Genes: (WP_079226702.1 and WP_079226703.1 and WP_079226704.1) or (WP_079229597.1 and WP_079229598.1 and WP_079229599.1)

2. Ampicilin  transport out via proton antiport TtgABC system  periplasmexternal
   Ampicillin [periplasm] + H+ [periplasm] -> Ampicillin [extracellular space] + H+ [cytosol]
   Genes: (WP_079226702.1 and WP_079226703.1 and WP_079226704.1) or (WP_079229597.1 and WP_079229598.1 and WP_079229599.1)

3. Chloramphenicol extrusion
   Chloramphenicol [cytosol] + H+ [periplasm] -> Chloramphenicol [extracellular space] + H+ [cytosol]
   Genes: (WP_079226702.1 and WP_079226703.1 and WP_079226704.1) or (WP_079229597.1 and WP_079229598.1 and WP_079229599.1)

4. Formaldehyde extrusion pump
   Formaldehyde [cytosol] + H+ [periplasm] -> Formaldehyde [extracellular space] + H+ [cytosol]
   Genes: WP_079227922.1 and WP_079227923.1 and WP_079227924.1

5. Formaldehyde extrusion  pp
   Formaldehyde [cytosol] + H+ [periplasm] -> Formaldehyde [periplasm] + H+ [cytosol]
   Genes: WP_079228606.1 or WP_079228645.1

6. Indole 3 acetic acid export  periplasm
   H+ [periplasm] + Indole 3 acetate [cytosol] -> H+ [cytosol] + Indole 3 acetate [periplasm]
   Genes: WP_027920239.1 or WP_079228463.1

7. Indole transport out via proton antiport  cytosolexternal
   H+ [periplasm] + Indole [cytosol] -> H+ [cytosol] + Indole [extracellular space]
   Genes: (WP_079226702.1 and WP_079226703.1 and WP_079226704.1) or (WP_079229597.1 and WP_079229598.1 and WP_079229599.1)

8. Indole transport out via proton antiport  periplasmexternal
   H+ [periplasm] + Indole [periplasm] -> H+ [cytosol] + Indole [extracellular space]
   Genes: (WP_079226702.1 and WP_079226703.1 and WP_079226704.1) or (WP_079229597.1 and WP_079229598.1 and WP_079229599.1)

9. M xylene  transport out via proton antiport  cytosolexternal
   H+ [periplasm] + M-Xylene [cytosol] -> H+ [cytosol] + M-Xylene [extracellular space]
   Genes: (WP_079226702.1 and WP_079226703.1 and WP_079226704.1) or (WP_079229597.1 and WP_079229598.1 and WP_079229599.1)

10. M xylene transport out via proton antiport  periplasmexternal
   H+ [periplasm] + M-Xylene [periplasm] -> H+ [cytosol] + M-Xylene [extracellular space]
   Genes: (WP_079226702.1 and WP_079226703.1 and WP_079226704.1) or (WP_079229597.1 and WP_079229598.1 and WP_079229599.1)

11. P xylene  transport out via proton antiport  cytosolexternal
   H+ [periplasm] + P-methyltoluene [cytosol] -> H+ [cytosol] + P-methyltoluene [extracellular space]
   Genes: (WP_079226702.1 and WP_079226703.1 and WP_079226704.1) or (WP_079229597.1 and WP_079229598.1 and WP_079229599.1)

12. P xylene transport out via proton antiport  periplasmexternal
   H+ [periplasm] + P-methyltoluene [periplasm] -> H+ [cytosol] + P-methyltoluene [extracellular space]
   Genes: (WP_079226702.1 and WP_079226703.1 and WP_079226704.1) or (WP_079229597.1 and WP_079229598.1 and WP_079229599.1)

13. Toluene  transport out via proton antiport  cytosolexternal
   H+ [periplasm] + Toluene [cytosol] -> H+ [cytosol] + Toluene [extracellular space]
   Genes: (WP_079226702.1 and WP_079226703.1 and WP_079226704.1) or (WP_079229597.1 and WP_079229598.1 and WP_079229599.1)

14. Toluene  transport out via proton antiport  cytosolperiplasm
   H+ [periplasm] + Toluene [cytosol] -> H+ [cytosol] + Toluene [periplasm]
   Genes: WP_079227251.1

15. Toluene transport out via proton antiport  periplasmexternal
   H+ [periplasm] + Toluene [periplasm] -> H+ [cytosol] + Toluene [extracellular space]
   Genes: (WP_079226702.1 and WP_079226703.1 and WP_079226704.1) or (WP_079229597.1 and WP_079229598.1 and WP_079229599.1)

16. Tetracycline transport via TtgABC  system
   H+ [periplasm] + Tetracycline [cytosol] -> H+ [cytosol] + Tetracycline [extracellular space]
   Genes: (WP_079226702.1 and WP_079226703.1 and WP_079226704.1) or (WP_079229597.1 and WP_079229598.1 and WP_079229599.1)

17. Tetracycline Efflux  MSF
   H+ [periplasm] + Tetracycline [cytosol] -> H+ [cytosol] + Tetracycline [periplasm]
   Genes: WP_079227251.1

Genes: WP_079226702.1, WP_079226703.1, WP_079226704.1, WP_079229597.1, WP_079229598.1, WP_079229599.1, WP_079227922.1, WP_079227923.1, WP_079227924.1, WP_079228606.1, WP_079228645.1, WP_027920239.1, WP_079228463.1, WP_079227251.1